Purine metabolism in Anaplasma phagocytophilum str. HZ
Subsystem of 212042.8 (emmamglass/PATHGENN), a genome-scale metabolic model of Anaplasma phagocytophilum str. HZ. It holds 44 reactions and 37 genes.
The model file names no subsystems; reactions are grouped by the subsystem or pathway that their identifiers have in BiGG, VMH, KEGG or MetaCyc, so a group may be only a fragment of its pathway.
The model names genes by KEGG entries, such as oxy:HCG48_15465. These are probably homologs, not this organism's own genes.

- ATP -> PPi + H+ + cAMP in the cytosol. Adenylate Cyclase, Nucleus (EC 4.6.1.1), encoded by oxy:HCG48_15465 or lep:Lepto7376_4199 or bof:FQV39_14950.
- GTP -> cGMP + PPi + H+ in the cytosol. Guanylate Cyclase, Nucleus (EC 4.6.1.1, 4.6.1.2), encoded by oxy:HCG48_15465 or lep:Lepto7376_4199 or bof:FQV39_14950.
- L-Aspartate + 5'-Phosphoribosyl-4-carboxy-5-aminoimidazole + ATP -> SAICAR + ADP + Phosphate + 2 H+ in the cytosol. Phosphoribosylaminoimidazole-Succinocarboxamide Synthetase (EC 6.3.2.6), encoded by aph:APH_0119.
- SAICAR <-> AICAR + Fumarate in the cytosol. 6-N-(1,2-Dicarboxyethyl)Amp Amp-Lyase (EC 4.3.2.2), encoded by aph:APH_0867.
- Adenylosuccinate <-> AMP + Fumarate in the cytosol. 6-N-(1,2-dicarboxyethyl)AMP AMP-lyase (EC 4.3.2.2), encoded by aph:APH_0867.
- 10-Formyltetrahydrofolate + AICAR <-> FAICAR + Tetrahydrofolate in the cytosol. 10-Formyltetrahydrofolate:5'-phosphoribosyl-5-amino-4- (EC 2.1.2.3), encoded by aph:APH_1207.
- 10-Formyltetrahydrofolate + GAR <-> H+ + Tetrahydrofolate + N-Formyl-GAR in the cytosol. Phosphoribosylglycinamide Formyltransferase (EC 2.1.2.2), encoded by aph:APH_0087 or aph:APH_0230.
- H2O + ATP + L-Glutamine + N-Formyl-GAR -> ADP + Phosphate + L-Glutamate + H+ + 5'-Phosphoribosylformylglycinamidine in the cytosol. Phosphoribosylformylglycinamidine Synthase (EC 6.3.5.3), encoded by tnr:Thena_1233 or opr:Ocepr_0685.
- 5'-Phosphoribosylformylglycinamidine + ATP <-> AIR + ADP + Phosphate + H+ in the cytosol. Phosphoribosylformylglycinamidine Cyclo-Ligase (EC 6.3.3.1), encoded by apy:YYU_00975 or aph:APH_0202 or kbs:EPA93_31380.
- ATP + H2CO3 + AIR -> 5-phosphoribosyl-5-carboxyaminoimidazole + ADP + Phosphate + 2 H+ in the cytosol. 5-Amino-1-(5-Phospho-D-Ribosyl)Imidazole:Carbon-Dioxide Ligase (Adp-Forming) (EC 6.3.4.18), encoded by aph:APH_1119.
- FAICAR -> H2O + IMP in the cytosol. IMP 1,2-hydrolase (decyclizing) (EC 2.1.2.3, 3.5.4.10), encoded by aph:APH_1207.
- IMP + H2O <-> Inosine + Phosphate in the cytosol. 5'-AMP nucleotidase (EC 3.1.3.5, 3.1.3.99), encoded by apy:YYU_02530.
- H2O + NAD + IMP <-> NADH + H+ + XMP in the cytosol. IMP dehydrogenase (EC 1.1.1.205), encoded by aph:APH_0088.
- XMP + H2O -> Xanthosine + Phosphate in the cytosol. Xanthosine 5'-Phosphate Phosphohydrolase (EC 3.1.3.5), encoded by apy:YYU_02530.
- ATP + NH3 + XMP -> PPi + AMP + 3 H+ + GMP in the cytosol. Gmp Synthetase (EC 6.3.4.1, 6.3.5.2), encoded by aph:APH_1233.
- GMP + ATP + H+ <-> GDP + ADP in the cytosol. Guanylate Kinase (EC 2.7.4.8), encoded by apy:YYU_00730 or aph:APH_0170.
- H2O + GMP <-> Guanosine + Phosphate in the cytosol. 5'-AMP nucleotidase (EC 3.1.3.5), encoded by apy:YYU_02530.
- H2O + ATP + L-Glutamine + XMP -> PPi + AMP + L-Glutamate + 3 H+ + GMP in the cytosol. GMP synthase (EC 6.3.5.2), encoded by aph:APH_1233.
- GTP + L-Aspartate + IMP -> Phosphate + GDP + 2 H+ + Adenylosuccinate in the cytosol. ADENYLOSUCCINATE-SYNTHASE-RXN (EC 6.3.4.4), encoded by aph:APH_0336.
- dGMP + ATP + H+ <-> dGDP + ADP in the cytosol. Dgmp Phosphotransferase (EC 2.7.4.12, 2.7.4.8), encoded by apy:YYU_00730 or aph:APH_0170.
- GDP + trdrd <-> H2O + dGDP + trdox in the cytosol. 2'-Deoxyguanosine 5'-diphosphate:oxidized-thioredoxin (EC 1.17.4.1), encoded by aph:APH_0331 or aph:APH_0560.
- ATP + dGDP <-> dGTP + ADP in the cytosol. Dgdp Phosphotransferase (EC 2.7.4.6), encoded by aph:APH_1217.
- ADP + trdrd <-> dADP + H2O + trdox in the cytosol. 2'-Deoxyadenosine 5'-diphosphate:oxidized-thioredoxin (EC 1.17.4.1), encoded by aph:APH_0331 or aph:APH_0560.
- ATP + dADP <-> dATP + ADP in the cytosol. Dadp Phosphotransferase (EC 2.7.4.6), encoded by aph:APH_1217.
- ATP + H+ + dAMP <-> ADP + dADP in the cytosol. Atp:Damp Phosphotransferase (EC 2.7.4.11, 2.7.4.3), encoded by aph:APH_0300.
- H2O + AMP -> Adenosine + Phosphate in the cytosol. 5'-Nucleotidase (EC 3.1.3.5), encoded by apy:YYU_02530.
- H2O + dGMP -> Deoxyguanosine + Phosphate in the cytosol. 2'-Deoxyguanosine 5'-monophosphate phosphohydrolase (EC 3.1.3.5), encoded by apy:YYU_02530.
- APS + ATP -> Sulfate + AppppA + H+ in the cytosol. APS:ATP adenylyltransferase (EC 2.7.7.53), encoded by pfi:PFC_04760.
- ATP + ADP -> Phosphate + H+ + AppppA in the cytosol. ADP:ATP adenylyltransferase (EC 2.7.7.53), encoded by pfi:PFC_04760.
- PPi + APS -> ATP + Sulfate in the cytosol. Sulfate Adenylyltransferase (EC 2.7.7.4), encoded by trb:HB776_07385 or star:G3545_22785 or ksc:CD178_02331 or taz:TREAZ_1731 or myn:MyAD_03765.
- ATP + APS <-> 3-phosphoadenylylsulfate + ADP + H+ in the cytosol. Adenylylsulfate Kinase (EC 2.7.1.25), encoded by trb:HB776_07385 or star:G3545_22785 or ksc:CD178_02331 or taz:TREAZ_1731 or myn:MyAD_03765.
- 5'-Phosphoribosyl-4-carboxy-5-aminoimidazole -> 5-phosphoribosyl-5-carboxyaminoimidazole + H+ in the cytosol. 5-carboxyamino-1-(5-phospho-D-ribosyl)imidazole carboxymutase (EC 5.4.99.18), encoded by aph:APH_1279.
- H2O + ATP -> ADP + Phosphate + H+ in the cytosol. 3.6.4.9-RXN (EC 3.6.1.15, 3.6.1.3, 3.6.1.5), encoded by gms:SOIL9_02260.
- H2O + L-Glutamine + PRPP -> PPi + L-Glutamate + H+ + 5-Phosphoribosylamine in the cytosol. Glutamine Ribosylpyrophosphate 5-Phosphate Amidotransferase (EC 2.4.2.14), encoded by tts:Ththe16_1541 or aph:APH_1300.
- 5-Phosphoribosylamine + ATP + Glycine -> ADP + Phosphate + H+ + GAR in the cytosol. Phosphoribosylglycinamide Synthetase (EC 6.3.4.13), encoded by aph:APH_1088.
- IDP + ATP <-> ITP + ADP in the cytosol. ATP:IDP phosphotransferase (EC 2.7.4.6), encoded by aph:APH_1217.
- ->. ATP:ADP phosphatransferase, encoded by aph:APH_1217. Closed in the default model.
- ATP + GDP <-> ADP + GTP in the cytosol. Gdp Phosphotransferase (EC 2.7.4.6), encoded by aph:APH_1217.
- dIDP + ATP <-> dITP + ADP in the cytosol. Atp:Didp Phosphotransferase (EC 2.7.4.6), encoded by aph:APH_1217.
- ATP + AMP + H+ <-> 2 ADP in the cytosol. Adenylokinase (EC 2.7.4.3), encoded by aph:APH_0300.
- Guanosine 5'-triphosphate,3'-diphosphate + H2O -> Guanosine 3',5'-bis(diphosphate) + Phosphate + H+ in the cytosol. Guanosine-5'-Triphosphate,3'-Diphosphate Pyrophosphatase (EC 3.6.1.11, 3.6.1.40), encoded by tid:Thein_0147.
- Guanine + H2O + H+ -> XAN + NH3 in the cytosol. Guanine Deaminase (EC 3.5.4.3), encoded by rru:Rru_A0650.
- dAMP + H2O -> Deoxyadenosine + Phosphate in the cytosol. 2'-Deoxyadenosine 5'-monophosphate phosphohydrolase (EC 3.1.3.5), encoded by apy:YYU_02530.
- ATP + Deoxyadenosine <-> ADP + H+ + dAMP in the cytosol. ATP:deoxyadenosine 5'-phosphotransferase (EC 2.7.1.76), no gene assigned.

Genes: oxy:HCG48_15465, lep:Lepto7376_4199, bof:FQV39_14950, aph:APH_0119, apy:YYU_00730, aph:APH_0170, apy:YYU_02530, aph:APH_0331, aph:APH_0560, aph:APH_0867, pfi:PFC_04760, aph:APH_1207, aph:APH_0087, aph:APH_0230, trb:HB776_07385, star:G3545_22785, ksc:CD178_02331, taz:TREAZ_1731, myn:MyAD_03765, aph:APH_1088, aph:APH_1279, gms:SOIL9_02260, apy:YYU_00975, aph:APH_0202, kbs:EPA93_31380, aph:APH_0088, aph:APH_1119, tts:Ththe16_1541, aph:APH_1300, aph:APH_1217, aph:APH_1233, tnr:Thena_1233, opr:Ocepr_0685, aph:APH_0300, tid:Thein_0147, rru:Rru_A0650, aph:APH_0336